AGORA2 Vibrio parahaemolyticus SNUVpS 1: Pentose phosphate pathway
Organism: Vibrio parahaemolyticus SNUVpS 1
26 reactions and 32 genes.

- ATP + 2-deoxy-D-ribose -> 2-deoxy-D-ribose 5-phosphate(2-) + ADP + H+ in the cytosol. Deoxyribokinase (EC 2.7.1.15), encoded by C748_RS0103460 or WP_017447445.1.
- 2-deoxy-D-ribose 5-phosphate(2-) <-> Acetaldehyde + Glyceraldehyde 3-phosphate in the cytosol. 2-Deoxy-D-ribose-5-phosphate acetaldehyde-lyase (EC 4.1.2.4), encoded by C748_RS0105900.
- Glyceraldehyde 3-phosphate + Sedoheptulose 7-phosphate <-> D-Erythrose 4-phosphate + D-Fructose 6-phosphate in the cytosol. Transaldolase (EC 2.2.1.2), encoded by 1234128.4.603_41.peg.
- Sedoheptulose 1,7-bisphosphate <-> Dihydroxyacetone phosphate + D-Erythrose 4-phosphate in the cytosol. Sedoheptulose 1,7-bisphosphate D-glyceraldehyde-3-phosphate-lyase (EC 4.1.2.13), encoded by C748_RS0119305.
- D-Erythrose 4-phosphate + D-xylulose 5-phosphate(2-) <-> D-Fructose 6-phosphate + Glyceraldehyde 3-phosphate in the cytosol. Transketolase (EC 2.2.1.1), encoded by 1234128.4.2098_43.peg or 1234128.4.2099_44.peg or 1234128.4.3828_42.peg or 1234128.4.602_42.peg.
- H+ + Thiamine diphosphate + D-xylulose 5-phosphate(2-) <-> alpha,beta-Dihydroxyethyl-ThDP + Glyceraldehyde 3-phosphate in the cytosol. D-xylulose-5-phosphate:thiamin diphosphate glycolaldehydetransferase, encoded by WP_015296331.1.
- alpha-D-Ribose 5-phosphate + D-xylulose 5-phosphate(2-) <-> Glyceraldehyde 3-phosphate + Sedoheptulose 7-phosphate in the cytosol. Transketolase (EC 2.2.1.1), encoded by 1234128.4.2098_43.peg or 1234128.4.2099_44.peg or 1234128.4.3828_42.peg or 1234128.4.602_42.peg.
- ATP + Sedoheptulose 7-phosphate -> ADP + H+ + Sedoheptulose 1,7-bisphosphate in the cytosol. ATPSedoheptulose 7-phosphate 1-phosphotransferase (EC 2.7.1.11), encoded by C748_RS0121585.
- 2-Deoxy-D-ribose 1-phosphate <-> 2-deoxy-D-ribose 5-phosphate(2-) in the cytosol. 2-Deoxy-D-Ribose 1-Phosphate 1, 5-Phosphomutase Ec:5.4.2.7, encoded by (WP_017447718.1 or C748_RS0105910) or C748_RS0121545.
- Gluconolactone + H2O <-> D-gluconate + H+ in the cytosol. D-Glucono-1,5-lactone lactonohydrolase (EC 3.1.1.17), encoded by WP_017448167.1.
- ATP + D-gluconate -> 6-Phospho-D-gluconate + ADP + H+ in the cytosol. gluconokinase (EC 2.7.1.12), encoded by C748_RS0121265 or C748_RS0121265.
- 6-Phospho-D-gluconate -> 2-Dehydro-3-deoxy-D-gluconate 6-phosphate + H2O in the cytosol. 6-phosphogluconate dehydratase (EC 4.2.1.12), encoded by 1234128.4.4227_2.peg.
- 2-Dehydro-3-deoxy-D-gluconate 6-phosphate -> Glyceraldehyde 3-phosphate + Pyruvate in the cytosol. 2-dehydro-3-deoxy-phosphogluconate aldolase (EC 4.1.2.14), no gene assigned.
- 6-Phospho-D-gluconate + NADP+ -> CO2 + NADPH + D-ribulose 5-phosphate(2-) in the cytosol. Phosphogluconate Dehydrogenase (EC 1.1.1.351, 1.1.1.44), encoded by 1234128.4.3454_18.peg.
- D-ribulose 5-phosphate(2-) <-> D-xylulose 5-phosphate(2-) in the cytosol. Ribulose 5-Phosphate 3-Epimerase (EC 5.1.3.1), encoded by (WP_017449467.1 or C748_RS0122495) or (WP_017449116.1 or C748_RS0119030).
- alpha-D-Ribose 5-phosphate <-> D-ribulose 5-phosphate(2-) in the cytosol. Ribose-5-Phosphate Isomerase (EC 5.3.1.6), encoded by 1234128.4.3843_39.peg.
- beta-D-glucose 6-phosphate + NADP+ <-> 6-phospho-D-glucono-1,5-lactone + H+ + NADPH in the cytosol. beta-D-Glucose-6-phosphateNADP+ 1-oxoreductase (EC 1.1.1.49), encoded by 1234128.4.3452_46.peg.
- 6-phospho-D-glucono-1,5-lactone + H2O -> 6-Phospho-D-gluconate + H+ in the cytosol. 6-Phosphogluconolactonase (EC 3.1.1.31), encoded by 1234128.4.3453_31.peg.
- D-Glucose 6-phosphate + NADP+ -> 6-phospho-D-glucono-1,5-lactone + H+ + NADPH in the cytosol. glucose 6-phosphate dehydrogenase, encoded by 1234128.4.3452_46.peg.
- D-glucose [periplasm] + H2O [periplasm] + Ubiquinone-8 [cytosol] -> D-gluconate [periplasm] + H+ [periplasm] + Ubiquinol-8 [cytosol]. Glucose dehydrogenase (ubiquinone-8 as acceptor), periplasmatic, no gene assigned.
- Sedoheptulose + ATP <-> Sedoheptulose 1-phosphate + ADP + H+ in the cytosol. ATP:Sedoheptulose 1-Phosphotransferase (EC 2.7.1.3), encoded by C748_RS0124040.
- alpha-D-Ribose 1-phosphate <-> alpha-D-Ribose 5-phosphate in the cytosol. Phosphopentomutase (EC 5.4.2.-, 5.4.2.2, 5.4.2.7), encoded by (C748_RS0105910 or WP_017447718.1) or C748_RS0121545.
- ATP + alpha-D-Ribose 5-phosphate <-> AMP + H+ + 5-Phospho-alpha-D-ribose 1-diphosphate in the cytosol. Phosphoribosylpyrophosphate Synthetase (EC 2.7.6.1), encoded by WP_005496171.1 or C748_RS0115810.
- ATP + D-ribose -> ADP + H+ + alpha-D-Ribose 5-phosphate in the cytosol. Ribokinase (EC 2.7.1.15), encoded by WP_017447445.1 or C748_RS0103460.
- ATP + D-ribulose -> ADP + H+ + D-ribulose 5-phosphate(2-) in the cytosol. D-Ribulokinase (EC 2.7.1.47), encoded by (WP_017447151.1 or C748_RS0101075) or (C748_RS0100050 or WP_005482855.1).
- ATP + L-Ribulose -> ADP + H+ + L-Ribulose 5-phosphate in the cytosol. L-ribulokinase (L-ribulose) (EC 2.7.1.16), encoded by WP_017447151.1 or C748_RS0101075.